Generated by homology with MetaCyc database (JunGeng/Microbiota-D3): gluconeogenesis III
Organism: [Ruminococcus] lactaris ATCC 29176
7 reactions and 8 genes.

1. fructose-bisphosphate aldolase;fructose-1,6-bisphosphate aldolase;D-fructose-1,6-bisphosphate D-glyceraldehyde-3-phosphate-lyase (glycerone-phosphate-forming);fructose bisphosphate aldolase;D-fructose 1,6-bisphosphate aldolase, EC 4.1.2.13
   beta-D-fructose 1,6-bisphosphate ⇌ glycerone phosphate + D-glyceraldehyde 3-phosphate  (system)
   Genes: fba
   Rhea 14732; KEGG R01068

2. triose phosphate isomerase;D-glyceraldehyde-3-phosphate aldose-ketose-isomerase;triosephosphate isomerase;triose-phosphate isomerase, EC 5.3.1.1
   D-glyceraldehyde 3-phosphate ⇌ glycerone phosphate  (system)
   Genes: NQ541_RS07240 or tpiA
   Rhea 18588; KEGG R01015

3. glyceraldehyde-3-phosphate dehydrogenase;NAD-dependent glyceraldehyde-3-phosphate dehydrogenase;NAD+-dependent glyceraldehyde-3-phosphate dehydrogenase;glyceraldehyde 3-phosphate dehydrogenase, EC 1.2.1.12
   D-glyceraldehyde 3-phosphate + NAD+ + phosphate ⇌ 3-phospho-D-glyceroyl-phosphate + NADH + H+  (system)
   Genes: gap
   Rhea 10303; KEGG R01061

4. phosphoglycerate kinase;3-phosphoglycerate kinase, EC 2.7.2.3
   ATP + 3-phospho-D-glycerate ⇌ ADP + 3-phospho-D-glyceroyl-phosphate  (system)
   Genes: NQ541_RS07240
   Rhea 14804; KEGG R01512

5. enolase;phosphoglycerate enolase;phosphopyruvate hydratase, EC 4.2.1.11
   2-phospho-D-glycerate ⇌ phosphoenolpyruvate + H2O  (system)
   Genes: eno or WP_005612618.1
   Rhea 10167; KEGG R00658

6. pyruvate carboxylase, EC 6.4.1.1
   ATP + hydrogencarbonate + pyruvate → ADP + oxaloacetate + H+ + phosphate  (system)
   Genes: NQ541_RS05780
   Rhea 20845; KEGG R00344

7. phosphohexose isomerase;phosphoglucose isomerase;glucose-6-phosphate isomerase;Glucose-6-phosphate isomerase;glucose 6-phosphate isomerase, EC 5.3.1.9
   D-glucose-6-phosphate ⇌ beta-D-fructofuranose 6-phosphate  (system)
   Genes: NQ541_RS00355
   Rhea 11819; KEGG R00771

Genes: gap, fba, eno, WP_005612618.1, NQ541_RS07240, tpiA, NQ541_RS05780, NQ541_RS00355